One subsystem of Phenylobacterium-zucineum (paromita98/RECONSTRUCTION-OF-GENOME-SCALE-METABOLIC-MODEL), a genome-scale metabolic model of Phenylobacterium zucineum: 4 reactions and 1 gene.

1. phosphoenolpyruvate:N-acetyl-D-mannosamine C-(1-carboxyvinyl)transferase (phosphate-hydrolysing, 2-carboxy-2-oxoethyl-forming), EC 2.5.1.56, 4.1.3.19
   H2O + Phosphoenolpyruvate + N-Acetyl-D-mannosamine → Phosphate + Neu5Ac  (cytosol)
   Genes: NC_011144_1_2286697_2285057

2. phosphoenolpyruvate:N-acetyl-D-mannosamine-6-phosphate C-(1-carboxyvinyl)transferase (phosphate-hydrolysing, 2-carboxy-2-oxoethyl-forming), EC 2.5.1.56, 4.1.3.19
   H+ + H2O + Phosphoenolpyruvate + N-Acetylmannosamine 6-phosphate → Phosphate + N-Acetylneuraminate 9-phosphate  (cytosol)
   Genes: NC_011144_1_2286697_2285057

3. phosphoenolpyruvate:N-acetyl-D-mannosamine C-(1-carboxyvinyl)transferase (phosphate-hydrolysing, 2-carboxy-2-oxoethyl-forming), EC 2.5.1.56, 4.1.3.19
   H2O + Phosphoenolpyruvate + N-Acetyl-D-mannosamine → Phosphate + 5-acetamido-3,5-dideoxy-D-glycero-alpha-D-galacto-non-2-ulopyranosonate  (cytosol)
   Genes: NC_011144_1_2286697_2285057

4. phosphoenolpyruvate:N-acetyl-D-mannosamine C-(1-carboxyvinyl)transferase (phosphate-hydrolysing, 2-carboxy-2-oxoethyl-forming), EC 2.5.1.56, 4.1.3.19
   H2O + Phosphoenolpyruvate + N-Acetyl-D-mannosamine → Phosphate + 5-acetamido-3,5-dideoxy-D-glycero-beta-D-galacto-non-2-ulopyranosonate  (cytosol)
   Genes: NC_011144_1_2286697_2285057

Subsystem: CMP-N-acetylneuraminate biosynthesis II (bacteria)